AGORA2 Helicobacter pylori Hp H 29: Nucleotide interconversion
Organism: Helicobacter pylori Hp H 29
52 reactions and 29 genes.
Reactions are grouped by the subsystem they have in other AGORA2 strains.

reaction | equation | compartment | EC | gene rule | PMID
23PDE2: 2,3-Cyclic UMP 3-nucleotidohydrolase | 2,3-cyclic UMP(1-) + Water → 3-UMP(2-) + proton | cytoplasm | 3.1.4.16 | WP_000733558.1 or AYS19_RS00940 | -
23PDE4: 2,3-Cyclic CMP 3-nucleotidohydrolase | 2,3-Cyclic CMP + Water → 3-cmp + proton | cytoplasm | 3.1.4.16 | WP_000733558.1 or AYS19_RS00940 | -
23PDE7: 2,3-Cyclic AMP 3-nucleotidohydrolase | 2,3-Cyclic AMP + Water → 3-AMP(2-) + proton | cytoplasm | 3.1.4.16 | WP_000733558.1 or AYS19_RS00940 | -
23PDE9: 2,3-Cyclic GMP 3-nucleotidohydrolase | 2,3-Cyclic GMP + Water → 3-GMP + proton | cytoplasm | 3.1.4.16 | AYS19_RS00940 or WP_000733558.1 | -
ADK1: Adenylate Kinase | AMP + ATP ⇌ 2 ADP | cytoplasm | 2.7.4.3 | 992042.3.694_17.peg | -
ADK2: adenylate kinase (Inorganic triphosphate) | AMP + triphosphate(5-) ⇌ ADP + Diphosphate | cytoplasm | 2.7.4.3 | WP_000811227.1 or AYS19_RS03350 | -
ADK3: Adentylate Kinase (GTP) | AMP + GTP ⇌ ADP + GDP | cytoplasm | 2.7.4.10, 2.7.4.4 | 992042.3.694_17.peg | -
ADNK1: Adenosine Kinase | Adenosine + ATP → ADP + AMP + proton | cytoplasm | 2.7.1.20, 2.7.1.74 | WP_000601298.1 or AYS19_RS04390 | -
BPNT: 3, 5-Bisphosphate Nucleotidase | Water + adenosine 3,5-bismonophosphate(4-) → AMP + hydrogenphosphate | cytoplasm | 3.1.3.7, 3.1.3.97 | - | -
CYTK1: Cytidylate Kinase (CMP) | ATP + CMP ⇌ ADP + CDP | cytoplasm | 2.7.4.14, 2.7.4.25 | - | -
ADK5: adenylate kinase (CTP) | AMP + CTP ⇌ ADP + CDP | cytoplasm | - | 992042.3.694_17.peg | -
NDPK3: Nucleoside-Diphosphate Kinase (ATP:CDP) | ATP + CDP ⇌ ADP + CTP | cytoplasm | 2.7.4.6 | AYS19_RS01375 or WP_000813753.1 | -
DCTPD2: dCTP deaminase | CTP + Water + proton → Ammonium + UTP | cytoplasm | 3.5.4.13 | WP_000523107.1 or AYS19_RS04780 | -
CTPS1: CTP Synthase (NH3) | ATP + Ammonium + UTP → ADP + CTP + 2 proton + hydrogenphosphate | cytoplasm | 6.3.4.2 | AYS19_RS02110 | -
NDPK2: Nucleoside-Diphosphate Kinase (ATP:UDP) | ATP + UDP ⇌ ADP + UTP | cytoplasm | 2.7.4.6 | 992042.3.287_16.peg | -
UTPATPT: Uridine triphosphate:AMP phosphotransferase | AMP + UTP ⇌ ADP + UDP | cytoplasm | 2.7.4.10 | 992042.3.694_17.peg | -
RNDR3: Ribonucleoside-Diphosphate Reductase (CDP) | CDP + Reduced thioredoxin → dCDP + Water + Oxidized thioredoxin | cytoplasm | 1.17.4.1 | AYS19_RS04740 or AYS19_RS03640 | -
ADK8: adenylate kinase (dCTP) | AMP + dCTP ⇌ ADP + dCDP | cytoplasm | - | 992042.3.694_17.peg | -
NDPK7: Nucleoside-Diphosphate Kinase (ATP:dCDP) | ATP + dCDP ⇌ ADP + dCTP | cytoplasm | 2.7.4.6 | AYS19_RS01375 or WP_000813753.1 | -
DCTPD: dCTP deaminase | dCTP + Water + proton → dUTP + Ammonium | cytoplasm | 3.5.4.13 | AYS19_RS04780 or WP_000523107.1 | -
ADK11: adenylate kinase (dUTP) | AMP + dUTP ⇌ ADP + dUDP | cytoplasm | - | 992042.3.694_17.peg | -
NDPK6: Nucleoside-Diphosphate Kinase (ATP:dUDP) | ATP + dUDP ⇌ ADP + dUTP | cytoplasm | 2.7.4.6 | AYS19_RS01375 or WP_000813753.1 | -
URIDK3: ATP:dUMP Phosphotransferase | ATP + dUMP ⇌ ADP + dUDP | cytoplasm | 3.2.1.18 | WP_001058030.1 or AYS19_RS02000 or WP_000289710.1 | -
DGK1: Deoxyguanylate Kinase (dGMP:ATP) | ATP + dGMP ⇌ ADP + dGDP | cytoplasm | 2.7.4.12, 2.7.4.13, 2.7.4.8 | WP_001058030.1 or AYS19_RS02000 or WP_001058030.1 or AYS19_RS02000 | -
ADK9: adenylate kinase (dGTP) | AMP + dGTP ⇌ ADP + dGDP | cytoplasm | - | 992042.3.694_17.peg | -
NDPK5: Nucleoside-Diphosphate Kinase (ATP:dGDP) | ATP + dGDP ⇌ ADP + dGTP | cytoplasm | 2.7.4.6 | AYS19_RS01375 or WP_000813753.1 | -
DURIPP: Deoxyuridine Phosphorylase | Deoxyuridine + hydrogenphosphate ⇌ 2-Deoxy-D-ribose 1-phosphate + uracil | cytoplasm | 2.4.2.1, 2.4.2.2, 2.4.2.3, 2.4.2.4 | AYS19_RS06005 or WP_000187722.1 or WP_000725452.1 or WP_000922998.1 | -
NDPK1: Nucleoside-Diphosphate Kinase (ATP:GDP) | ATP + GDP ⇌ ADP + GTP | cytoplasm | 2.7.4.6 | AYS19_RS01375 or WP_000813753.1 | -
NDPK10: Nucleoside-Diphosphate Kinase (ATP:DIDP) | ATP + dIDP ⇌ ADP + dITP(4-) | cytoplasm | 2.7.4.6 | WP_000813753.1 | -
NDPK9: Nucleoside-Diphosphate Kinase (ATP:IDP) | ATP + IDP(3-) ⇌ ADP + ITP(3-) | cytoplasm | 2.7.4.6 | AYS19_RS01375 or WP_000813753.1 | -
NPPH: ATP:nucleoside-phosphate phosphotransferase | ATP + Nucleoside phosphate ⇌ ADP + Nucleoside diphosphate | cytoplasm | - | AYS19_RS02000 or WP_001058030.1 | -
PPGPPDP: guanosine-3,5-bis(diphosphate) 3-diphosphatase | Water + Guanosine 3,5-bis(diphosphate) → GDP + Diphosphate | cytoplasm | 3.1.7.2 | AYS19_RS04110 | -
PUNP1: Purine-Nucleoside Phosphorylase (Adenosine) | Adenosine + hydrogenphosphate ⇌ Adenine + alpha-D-Ribose 1-phosphate | cytoplasm | 2.4.2.1 | AYS19_RS06005 or WP_000725452.1 or WP_000187722.1 or WP_000922998.1 | -
PUNP7: Purine-Nucleoside Phosphorylase (Xanthosine) | hydrogenphosphate + xanthosine ⇌ alpha-D-Ribose 1-phosphate + Xanthine | cytoplasm | 2.4.2.-, 2.4.2.1 | AYS19_RS06005 or WP_000187722.1 or WP_000725452.1 or WP_000922998.1 | -
RNDR1: Ribonucleoside-Diphosphate Reductase (ADP) | ADP + Reduced thioredoxin → dADP + Water + Oxidized thioredoxin | cytoplasm | 1.17.4.1 | AYS19_RS04740 or AYS19_RS03640 | -
ADK7: adenylate kinase (dATP) | AMP + dATP ⇌ ADP + dADP | cytoplasm | - | 992042.3.694_17.peg | -
GK2: guanylate kinase (GMPdATP) | dATP + GMP ⇌ dADP + GDP | cytoplasm | 2.7.4.8 | WP_001058030.1 or AYS19_RS02000 | -
NDPK8: Nucleoside-Diphosphate Kinase (ATP:dADP) | ATP + dADP ⇌ ADP + dATP | cytoplasm | 2.7.4.6 | AYS19_RS01375 or WP_000813753.1 | -
r0345: ATP:AMP Phosphotransferase Ec:2.7.4.11 | ATP + dAMP(2-) ⇌ ADP + dADP | cytoplasm | 2.7.4.11 | AYS19_RS03350 or WP_000811227.1 | -
RNDR2: Ribonucleoside-Diphosphate Reductase (GDP) | GDP + Reduced thioredoxin → dGDP + Water + Oxidized thioredoxin | cytoplasm | 1.17.4.1 | AYS19_RS04740 or AYS19_RS03640 | -
RNDR4: Ribonucleoside-Diphosphate Reductase (UDP) | Reduced thioredoxin + UDP → dUDP + Water + Oxidized thioredoxin | cytoplasm | 1.17.4.1 | AYS19_RS04740 or AYS19_RS03640 | -
SADT: Sulfate Adenylyltransferase | ATP + proton + sulfate → 5-adenylyl sulfate(2-) + Diphosphate | cytoplasm | 2.7.7.4 | 992042.3.892_11.peg | -
TMDS: Thymidylate Synthase | dUMP + 5,10-Methylenetetrahydrofolate → 7,8-Dihydrofolate + dTMP | cytoplasm | 2.1.1.45 | - | -
DTMPK: DTMP Kinase | ATP + dTMP → ADP + dTDP | cytoplasm | 2.7.4.12, 2.7.4.13, 2.7.4.9 | AYS19_RS07475 or WP_000289710.1 | -
ADK10: adenylate kinase (dTTP) | AMP + dTTP ⇌ ADP + dTDP | cytoplasm | - | 992042.3.694_17.peg | -
NDPK4: Nucleoside-Diphosphate Kinase (ATP:dTDP) | ATP + dTDP ⇌ ADP + dTTP | cytoplasm | 2.7.4.6 | AYS19_RS01375 or WP_000813753.1 | -
UMPK: UMP Kinase | ATP + UMP ⇌ ADP + UDP | cytoplasm | 2.7.4.14, 2.7.4.22, 2.7.4.4 | WP_000811227.1 or AYS19_RS03350 or WP_001058030.1 or AYS19_RS02000 | -
ADSS: Adenylosuccinate Synthase | L-aspartate + GTP + IMP → N6-(1,2-Dicarboxyethyl)-AMP + GDP + 2 proton + hydrogenphosphate | cytoplasm | 6.3.4.4 | 992042.3.352.peg | -
GK1: Guanylate Kinase (GMP:ATP) | ATP + GMP ⇌ ADP + GDP | cytoplasm | 2.7.4.8 | AYS19_RS02000 or WP_001058030.1 or AYS19_RS02000 or WP_001058030.1 | -
GMPR: GMP Reductase | GMP + 2 proton + Nicotinamide adenine dinucleotide phosphate - reduced → IMP + Nicotinamide adenine dinucleotide phosphate + Ammonium | cytoplasm | 1.7.1.7 | 992042.3.932.peg | -
IMPD: IMP Dehydrogenase | Water + IMP + Nicotinamide adenine dinucleotide → proton + Nicotinamide adenine dinucleotide - reduced + Xanthosine 5-phosphate | cytoplasm | 1.1.1.205 | 992042.3.1021_19.peg | -
GMPS2: GMP Synthase | ATP + L-glutamine + Water + Xanthosine 5-phosphate → AMP + L-glutamate + GMP + 2 proton + Diphosphate | cytoplasm | 6.3.5.2 | 992042.3.908_17.peg | -